One subsystem of AGORA2 Bacillus mycoides VDM022, a genome-scale metabolic model of Bacillus mycoides VDM022, version 2.01: 10 reactions and 12 genes.

- D-Erythrose 4-phosphate + Water + Nicotinamide adenine dinucleotide <=> 4-Phospho-D-erythronate + 2 proton + Nicotinamide adenine dinucleotide - reduced in the cytosol. Erythrose 4-phosphate dehydrogenase (EC 1.2.1.72), encoded by 1053247.3.469.peg.
- 4-Phospho-D-erythronate + Nicotinamide adenine dinucleotide <=> proton + Nicotinamide adenine dinucleotide - reduced + 2-Oxo-3-hydroxy-4-phosphobutanoate in the cytosol. Erythronate 4-phosphate (4per) dehydrogenase (EC 1.1.1.290), encoded by 1053247.3.2383_4.peg.
- L-glutamate + 2-Oxo-3-hydroxy-4-phosphobutanoate <=> 2-Oxoglutarate + O-Phospho-4-hydroxy-L-threonine in the cytosol. O-Phospho-4-hydroxy-L-threonine:2-oxoglutarate aminotransferase (EC 2.6.1.52), encoded by 1053247.3.2382.peg.
- Water + O-Phospho-4-hydroxy-L-threonine => 4-Hydroxy-L-threonine + hydrogenphosphate in the cytosol. 4-Hydroxy-L-threonine synthase (EC 4.2.3.1), encoded by IKM_RS17485 or WP_000276430.1.
- Glyceraldehyde 3-phosphate + L-glutamine + D-ribulose 5-phosphate(2-) => L-glutamate + 3 Water + proton + hydrogenphosphate + Pyridoxal 5-phosphate in the cytosol. Pyridoxine biosynthesis glutamine amidotransferase (EC 2.4.2.-), encoded by IKM_RS30495 or IKM_RS30490.
- ATP + Pyridoxamine => ADP + proton + Pyridoxamine 5-phosphate in the cytosol. Pyridoxamine Kinase (EC 2.7.1.35), encoded by IKM_RS17480 or WP_002186105.1.
- Water + O2 + Pyridoxamine 5-phosphate => Hydrogen peroxide + Ammonium + Pyridoxal 5-phosphate in the cytosol. Pyridoxamine 5-Phosphate Oxidase (EC 1.4.3.5), encoded by IKM_RS04410.
- ATP + Pyridoxal => ADP + proton + Pyridoxal 5-phosphate in the cytosol. Pyridoxal Kinase (EC 2.7.1.35), encoded by 1053247.3.138_12.peg or 1053247.3.4808_12.peg.
- ATP + Pyridoxine => ADP + proton + Pyridoxine 5-phosphate in the cytosol. Pyridoxine Kinase (EC 2.7.1.35), encoded by IKM_RS17480 or WP_002186105.1.
- Nicotinamide adenine dinucleotide + Pyridoxine 5-phosphate => proton + Nicotinamide adenine dinucleotide - reduced + Pyridoxal 5-phosphate in the cytosol. pyridoxine 5-phosphate oxidase (anaerboic (EC 1.4.3.5), no gene assigned.

Subsystem: Vitamin B6 metabolism